# Viral life cycle - HIV-1 - Polaribacter sp. ALD11
KEGG pathway poa03250
Organism: Polaribacter sp. ALD11 (Prokaryotes > Bacteria > Bacteroidota > Polaribacter)
Projected from a reference pathway through KEGG orthologs, so not all of it need apply to this organism.
Only part of this genome's gene assignments is listed here.
Class: Genetic Information Processing > Information processing in viruses

Genes:
  CW731_02000: peptidylprolyl isomerase [K03767; EC 5.2.1.8]
  CW731_13945: peptidylprolyl isomerase [K03767; EC 5.2.1.8]
